Bile acid metabolism in Helicobacter pylori Shi169
Subsystem of AGORA2 Helicobacter pylori Shi169, a genome-scale metabolic model of Helicobacter pylori Shi169, version 2.01. It holds 3 reactions and 1 gene.
Reactions are grouped by the subsystem they have in other AGORA2 strains.

1. 7alpha,12alpha-dihydroxy-3-oxochol-4-enoate hydro-lyase
   7alpha,12alpha-Dihydroxy-3-oxochol-4-enoate <=> Water + 12alpha-Hydroxy-3-oxochola-4,6-dienoate  (cytoplasm)
   Genes: WP_000955640.1

2. Glycodeoxycholate hydrolysis by bile salt hydrolase (EC 3.5.1.24), periplasmatic
   Glycodeoxycholic Acid + Water => deoxycholic acid + Glycine + proton  (periplasm)

3. Taurodeoxycholate hydrolysis by bile salt hydrolase (EC 3.5.1.24), periplasmatic
   Water + Taurodeoxycholic acid => deoxycholic acid + Taurine  (periplasm)